O-glycan metabolism in Mus musculus
Subsystem of mCADRE_iMiceBrain (BaloniLab/iMiceBrain), a genome-scale metabolic model of Mus musculus. It holds 5 reactions and 19 genes.

1. GalNAc transferase, Golgi apparatus (GALNTg)
   Uridine-5'-Diphosphate-N-Acetyl-D-Galactosamine + Protein-Linked Serine Or Threonine Residue (O-Glycosylation Site) → H+ + Uridine Diphosphate + Tn Antigen  (Golgi)
   Genes: Galnt12 or Galnt1 or Galnt9 or Galnt4 or Galnt10 or Galnt13 or Galnt6 or Galnt15 or Galnt5 or Galnt2 or Galnt7 or Galnt14 or Galnt11 or Galnt3
   MetaNetX MNXR100001

2. Core 3 beta-GlcNAc-transferase, Golgi apparatus (CORE3GTg), EC 2.4.1.147
   Uridine-5'-Diphosphate-N-Acetyl-Alpha-D-Glucosamine + Tn Antigen → H+ + Uridine Diphosphate + Core 3  (Golgi)
   Genes: B3gnt6
   KEGG R03513, R05909; MetaNetX MNXR96855

3. Core 4 beta6-GalNAc-transferase, Golgi apparatus (CORE4GTg), EC 2.4.1.148
   Uridine-5'-Diphosphate-N-Acetyl-Alpha-D-Glucosamine + Core 3 → H+ + Uridine Diphosphate + Core 4  (Golgi)
   Genes: Gcnt3
   KEGG R03514, R05915; MetaNetX MNXR96856

4. N-acetylgalactosamine 3-beta-galactosyltransferase, Golgi apparatus (N3Tg), EC 2.4.1.122
   Uridine-5'-Diphosphate-D-Galactose + Tn Antigen → H+ + Uridine Diphosphate + T-Antigen (Core 1)  (Golgi)
   Genes: C1galt1
   KEGG R05908; MetaNetX MNXR101800

5. Core 2 acetylglucosaminyltransferase, Golgi apparatus (CORE2GTg), EC 2.4.1.102
   T-Antigen (Core 1) + Uridine-5'-Diphosphate-N-Acetyl-Alpha-D-Glucosamine → H+ + Uridine Diphosphate + Core 2  (Golgi)
   Genes: Gcnt3 or Gcnt1 or Gcnt4
   MetaNetX MNXR96854